Lactobacillus plantarum strain FlyG3.1.8 (Tjmoutinho/Lactobacillus): Histidine metabolism
Organism: Lactiplantibacillus plantarum
15 reactions and 16 genes.
The model file names no subsystems; reactions are grouped by the subsystem or pathway that their identifiers have in BiGG, VMH, KEGG or MetaCyc, so a group may be only a fragment of its pathway.

1. 5-Amino-2-oxopentanoate:2-oxoglutarate aminotransferase (rxn02320_c), EC 2.6.1.9
   2-Oxoglutarate + L-histidinol-phosphate ⇌ L-Glutamate + imidazole acetol-phosphate  (cytosol)
   Genes: 1590_._617_._peg_._1265

2. N-Formimino-L-glutamate formiminohydrolase (rxn01639_c), EC 3.5.3.8
   L-Glutamate + Formamide → H2O + N-Formimino-L-glutamate  (cytosol)
   Genes: 1590_._617_._peg_._2992

3. 5-Formiminotetrahydrofolate:L-glutamate N-formiminotransferase (rxn01641_c), EC 2.1.2.5
   L-Glutamate + 5-Formiminotetrahydrofolate ⇌ Tetrahydrofolate + N-Formimino-L-glutamate  (cytosol)
   Genes: 1590_._617_._peg_._416

4. 1-(5-phospho-D-ribosyl)-ATP:diphosphate phospho-alpha-D-ribosyl-transferase (rxn00789_c), EC 2.4.2.17
   ATP + PRPP → PPi + H+ + Phosphoribosyl-ATP  (cytosol)
   Genes: 1590_._617_._peg_._1255

5. Phosphoribosyl-ATP pyrophosphohydrolase (rxn02834_c), EC 3.6.1.31
   H2O + Phosphoribosyl-ATP → PPi + 2 H+ + Phosphoribosyl-AMP  (cytosol)
   Genes: 1590_._617_._peg_._1263 and 1590_._617_._peg_._1264

6. 1-(5-phospho-D-ribosyl)-AMP 1,6-hydrolase (rxn02835_c), EC 3.5.4.19
   H2O + Phosphoribosyl-AMP ⇌ phosphoribosylformiminoaicar-phosphate  (cytosol)
   Genes: 1590_._617_._peg_._1263 and 1590_._617_._peg_._1264

7. N-(5'-Phospho-D-ribosylformimino)-5-amino-1- (5''-phospho-D-ribosyl)-4-imidazolecarboxamide ketol-isomerase (rxn03175_c), EC 5.3.1.16
   H+ + phosphoribosylformiminoaicar-phosphate ⇌ phosphoribulosylformimino-AICAR-phosphate  (cytosol)
   Genes: 1590_._617_._peg_._1261

8. Imidazole-glycerol-3-phosphate synthase (rxn03135_c), EC 2.4.2.-, 4.1.3.-, 4.3.2.10
   L-Glutamine + phosphoribulosylformimino-AICAR-phosphate → L-Glutamate + 2 H+ + D-erythro-imidazol-glycerol-phosphate + AICAR  (cytosol)
   Genes: 1590_._617_._peg_._1262

9. D-erythro-1-(Imidazol-4-yl)glycerol 3-phosphate hydro-lyase (rxn02473_c), EC 4.2.1.19
   D-erythro-imidazol-glycerol-phosphate → H2O + imidazole acetol-phosphate  (cytosol)
   Genes: 1590_._617_._peg_._1259 or 1590_._617_._peg_._1391

10. L-Histidinol-phosphate phosphohydrolase (rxn02160_c), EC 3.1.3.15
   H2O + L-histidinol-phosphate → Phosphate + L-Histidinol  (cytosol)
   Genes: 1590_._617_._peg_._1254

11. L-Histidinol:NAD+ oxidoreductase (rxn02159_c), EC 1.1.1.23
   NAD + L-Histidinol ⇌ NADH + H+ + L-Histidinal  (cytosol)
   Genes: (1590_._617_._peg_._1257 or 1590_._617_._peg_._1258) or (1590_._617_._peg_._1257 or 1590_._617_._peg_._1258)

12. L-Histidinal:NAD+ oxidoreductase (rxn00863_c), EC 1.1.1.23
   H2O + NAD + L-Histidinal → NADH + 2 H+ + L-Histidine  (cytosol)
   Genes: (1590_._617_._peg_._1257 or 1590_._617_._peg_._1258) or (1590_._617_._peg_._1257 or 1590_._617_._peg_._1258)

13. beta-Alanyl-N(pai)-methyl-L-histidine hydrolase (rxn02353_c), EC 3.4.13.20, 3.4.13.5
   H2O + Anserine ⇌ beta-Alanine + 1-Methylhistidine  (cytosol)
   Genes: 1590_._617_._peg_._2273

14. N-Formyl-L-aspartate amidohydrolase (rxn00376_c), EC 3.5.1.15, 3.5.1.8
   H2O + N-Formyl-L-aspartate ⇌ L-Aspartate + Formate  (cytosol)
   Genes: 1590_._617_._peg_._1839

15. Imidazole acetaldehyde:NAD+ oxidoreductase (rxn02853_c), EC 1.2.1.3
   H2O + NAD + Imidazole acetaldehyde → NADH + 2 H+ + 4-Imidazoleacetate  (cytosol)
   Genes: 1590_._617_._peg_._1572